Ubiquinone and other terpenoid-quinone biosynthesis in Streptococcus mitis
Subsystem of 28037.0 (lanl/friendlyNets), a genome-scale metabolic model of Streptococcus mitis. It holds 11 reactions and 3 genes.
The model file names no subsystems; reactions are grouped by the subsystem or pathway that their identifiers have in BiGG, VMH, KEGG or MetaCyc, so a group may be only a fragment of its pathway.

1. L-Tyrosine:2-oxoglutarate aminotransferase (rxn00527_c0), EC 2.6.1.1, 2.6.1.5, 2.6.1.57
   2-Oxoglutarate + L-Tyrosine <-> L-Glutamate + p-hydroxyphenylpyruvate  (cytosol)
   Genes: WP_061087447.1 or WP_061087784.1 or WP_061088266.1

2. chorismate pyruvate-lyase (4-hydroxybenzoate-forming) (rxn00966_c0), EC 4.1.3.40
   Chorismate -> 4-Hydroxybenzoate + Pyruvate  (cytosol)

3. all-trans-octaprenyl-diphosphate:4-hydroxybenzoate 3-octaprenyltransferase (rxn03893_c0), EC 2.5.1.-, 2.5.1.39
   4-Hydroxybenzoate + Farnesylfarnesylgeraniol -> 3-Octaprenyl-4-hydroxybenzoate + PPi + H+  (cytosol)

4. Chorismate hydroxymutase (rxn01258_c0), EC 5.4.4.2, 5.4.99.6
   Chorismate -> Isochorismate  (cytosol)

5. 2-succinyl-5-enolpyruvyl-6-hydroxy-3-cyclohexene-1-carboxylate synthase (rxn11702_c0), EC 2.2.1.9
   2-Oxoglutarate + H+ + Isochorismate -> CO2 + 2-Succinyl-5-enolpyruvyl-6-hydroxy-3-cyclohexene-1-carboxylate  (cytosol)

6. 2-succinyl-6-hydroxy-2,4-cyclohexadiene-1-carboxylate synthase (rxn11703_c0), EC 4.2.99.20
   2-Succinyl-5-enolpyruvyl-6-hydroxy-3-cyclohexene-1-carboxylate -> SHCHC + Pyruvate  (cytosol)

7. (1R,6R)-6-hydroxy-2-succinylcyclohexa-2,4-diene-1-carboxylate hydrolyase (2-succinylbenzoate-forming) (rxn02832_c0), EC 4.2.1.113
   SHCHC -> H2O + Succinylbenzoate  (cytosol)

8. O-Succinylbenzoate:CoA ligase (AMP-forming) (rxn02831_c0), EC 6.2.1.26
   Succinylbenzoate + ATP + CoA -> PPi + AMP + H+ + Succinylbenzoyl-CoA  (cytosol)

9. rxn03396 (rxn03396_c0), EC 1.14.13.-
   2-Octaprenyl-6-methoxyphenol + NADPH + O2 -> H2O + NADP + H+ + 2-Octaprenyl-6-methoxy-1,4-benzoquinone  (cytosol)

10. rxn03397_c0, EC 2.1.1.201
   2-Octaprenyl-6-methoxy-1,4-benzoquinone + S-Adenosyl-L-methionine -> 2-Octaprenyl-3-methyl-6-methoxy-1,4-benzoquinone + S-Adenosyl-homocysteine + H+  (cytosol)

11. 2-Octaprenyl-3-methyl-6-methoxy-1,4-benzoquinone ,NADPH2:oxygen oxidoreductase (rxn04139_c0), EC 1.14.13.-
   NADPH + O2 + H+ + 2-Octaprenyl-3-methyl-6-methoxy-1,4-benzoquinone -> 2-Octaprenyl-3-methyl-5-hydroxy-6-methoxy-1,4-benzoquinone + H2O + NADP  (cytosol)

Genes: WP_061087447.1, WP_061087784.1, WP_061088266.1